One subsystem of Lactobacillus plantarum strain RI-505 (Tjmoutinho/Lactobacillus), a genome-scale metabolic model of Lactiplantibacillus plantarum: 7 reactions and 8 genes.
The model file names no subsystems; reactions are grouped by the subsystem or pathway that their identifiers have in BiGG, VMH, KEGG or MetaCyc, so a group may be only a fragment of its pathway.

1. dTTP:alpha-D-glucose-1-phosphate thymidylyltransferase, EC 2.7.7.24
   Glucose-1-phosphate + TTP ⇌ PPi + dTDPglucose  (cytosol)
   Genes: 1590_._381_._peg_._1391

2. dTDPglucose 4,6-hydro-lyase, EC 4.2.1.46
   dTDPglucose → H2O + dTDP-4-oxo-6-deoxy-D-glucose  (cytosol)
   Genes: 1590_._381_._peg_._1389

3. dTDP-4-dehydro-6-deoxy-D-glucose 3,5-epimerase, EC 5.1.3.13
   dTDP-4-oxo-6-deoxy-D-glucose ⇌ dTDP-4-oxo-L-rhamnose  (cytosol)
   Genes: 1590_._381_._peg_._1390

4. dTDP-6-deoxy-L-mannose:NADP+ 4-oxidoreductase, EC 1.1.1.133
   NADP + dTDP-rhamnose ⇌ NADPH + H+ + dTDP-4-oxo-L-rhamnose  (cytosol)
   Genes: 1590_._381_._peg_._1388 or 1590_._381_._peg_._1388

5. 1D-myo-Inositol 3-phosphate phosphohydrolase, EC 3.1.3.25
   H2O + Inositol 3-phosphate → Phosphate + L-Inositol  (cytosol)
   Genes: 1590_._381_._peg_._646

6. ATP:streptomycin 6-phosphotransferase, EC 2.7.1.72
   ATP + Streptomycin ⇌ ADP + Streptomycin 6-phosphate  (cytosol)
   Genes: 1590_._381_._peg_._2865 or 1590_._381_._peg_._331

7. ATP:D-glucose 6-phosphotransferase, EC 2.7.1.1, 2.7.1.2
   ATP + D-Glucose ⇌ ADP + H+ + D-glucose-6-phosphate  (cytosol)
   Genes: 1590_._381_._peg_._2179

Subsystem: Streptomycin biosynthesis